One subsystem of 487514.18 (emmamglass/ProbioticsAndWomensHealth), a genome-scale metabolic model of Mycobacterium kyorinense: 19 reactions and 33 genes.
The model file names no subsystems; reactions are grouped by the subsystem or pathway that their identifiers have in BiGG, VMH, KEGG or MetaCyc, so a group may be only a fragment of its pathway.
Identifiers like salx:SALLE_v1c03860 are KEGG genes, often of other species, which seem to stand in for this genome's matching genes.

- Ribose 1-phosphate <=> alpha-D-Ribose 5-phosphate in the cytosol. Phosphoglucomutase (EC 5.4.2.2, 5.4.2.7), encoded by salx:SALLE_v1c03860 or mnv:MNVI_30270.
- D-Xylulose5-phosphate + alpha-D-Ribose 5-phosphate <=> Glyceraldehyde3-phosphate + Sedoheptulose7-phosphate in the cytosol. Transketolase (EC 2.2.1.1), encoded by mav:MAV_3327 or apv:Apar_0129 or rfa:A3L23_04943 or sgs:AVL59_23450 or asd:AS9A_3241.
- D-Xylulose5-phosphate + D-Erythrose4-phosphate <=> Glyceraldehyde3-phosphate + 6-O-phosphonato-beta-D-fructofuranose in the cytosol. D-Fructose 6-phosphate:D-glyceraldehyde-3-phosphate glycolaldehyde transferase (EC 2.2.1.1), encoded by mav:MAV_3327 or apv:Apar_0129 or rfa:A3L23_04943 or sgs:AVL59_23450 or asd:AS9A_3241.
- Glyceraldehyde3-phosphate + Sedoheptulose7-phosphate <=> D-fructose-6-phosphate + D-Erythrose4-phosphate in the cytosol. Transaldolase (EC 2.2.1.2), encoded by mnv:MNVI_37370 or sgs:AVL59_23455.
- deoxyribose-5-phosphate <=> Acetaldehyde + Glyceraldehyde3-phosphate in the cytosol. 2-Deoxy-D-Ribose-5-Phosphate Acetaldehyde-Lyase (D-Glyceraldehyde-3-Phosphate-Forming) (EC 4.1.2.4), encoded by mav:MAV_4672.
- NADP + beta-D-Glucose 6-phosphate <=> NADPH + H+ + 6-phospho-D-glucono-1-5-lactone in the cytosol. 6-phosphoglucose dehydrogenase (EC 1.1.1.49), encoded by mnv:MNVI_36910 or mxe:MYXE_28830 or mxe:MYXE_14130 or mkr:MKOR_00060.
- 6-phospho-D-glucono-1-5-lactone + H2O <=> 6-Phospho-D-gluconate + H+ in the cytosol. 6-Phosphogluconolactonase (EC 3.1.1.31), encoded by mnv:MNVI_37340.
- NADP + 6-Phospho-D-gluconate <=> D-Ribulose5-phosphate + NADPH + CO2 in the cytosol. Phosphogluconate Dehydrogenase (Decarboxylating) (EC 1.1.1.351, 1.1.1.44), encoded by snu:SPNA45_01674 or mter:4434518_01928 or mnv:MNVI_40870 or mnv:MNVI_05970 or mkr:MKOR_00050.
- ribose-5-phosphate <=> D-Ribulose5-phosphate in the cytosol. 5-phosphoribose isomerase (EC 5.3.1.6), encoded by mir:OCQ_15320 or nml:Namu_2187.
- D-Ribulose5-phosphate <=> D-Xylulose5-phosphate in the cytosol. Erythrose-4-Phosphate Epimerase (EC 5.1.3.1), encoded by mnv:MNVI_37110.
- Phosphate + D-Xylulose5-phosphate => H2O + Glyceraldehyde3-phosphate + Acetylphosphate in the cytosol. D-Xylulose 5-Phosphate D-Glyceraldehyde-3-Phosphate-Lyase (Adding Phosphate; Acetyl-Phosphate-Forming) (EC 4.1.2.22, 4.1.2.9), encoded by mnv:MNVI_41030.
- ATP + GLCN <=> ADP + H+ + 6-Phospho-D-gluconate in the cytosol. Gluconokinase (EC 2.7.1.12), encoded by mxe:MYXE_23700.
- ATP + Glycerate <=> ADP + H+ + 2-Phospho-D-glycerate in the cytosol. ATP:(R)-glycerate 2-phosphotransferase (EC 2.7.1.-, 2.7.1.165, 2.7.1.31), encoded by mnv:MNVI_44370 or caer:CSV91_07250.
- ATP + D-Ribose <=> ADP + H+ + ribose-5-phosphate in the cytosol. Ribokinase (EC 2.7.1.15), encoded by mxe:MYXE_18300.
- ATP + ribose-5-phosphate <=> AMP + H+ + PRPP in the cytosol. 5-phosphoribose pyrophosphorylase (EC 2.7.6.1), encoded by mpa:MAP_0983c.
- deoxyribose-5-phosphate + ADP + H+ <=> Thyminose + ATP in the cytosol. Deoxyribokinase (EC 2.7.1.15), encoded by mxe:MYXE_18300.
- NADP + ALPHA-D-GLUCOSE <=> Gluconolactone + NADPH + H+ in the cytosol. D-glucose:NADP+ 1-oxidoreductase (EC 1.1.1.119), encoded by mcn:Mcup_0902.
- H2O + Gluconolactone <=> GLCN + H+ in the cytosol. D-Glucono-1,5-lactone lactonohydrolase (EC 3.1.1.17), encoded by gba:J421_5396 or pmob:HG718_02890.
- FAD + GLCN <=> 2-Dehydro-D-gluconate + FADH2 in the cytosol. D-Gluconate:(acceptor) 2-oxidoreductase (EC 1.1.99.3), encoded by hye:AM218_15150.

Subsystem: Pentose phosphate pathway